AGORA2 Escherichia coli p0305293 7: Biotin metabolism
Organism: Escherichia coli p0305293 7
17 reactions and 9 genes.

1. 8-amino-7-oxononanoate synthase (AOXSr), EC 2.3.1.47
   L-alanine + H+ + Pimeloyl-CoA <-> 8-Amino-7-oxononanoate + CO2 + CoA  (cytosol)
   MetaNetX MNXR733

2. adenosylmethionine-8-amino-7-oxononanoate transaminase (AMAOTr), EC 2.6.1.62
   8-Amino-7-oxononanoate + S-Adenosyl-L-methionine <-> S-Adenosyl-4-methylthio-2-oxobutanoate + 7,8-Diaminononanoate  (cytosol)
   Genes: 1116095.3.1121.peg
   MetaNetX MNXR700

3. dethiobiotin synthase (DBTS), EC 6.3.3.3
   ATP + CO2 + 7,8-Diaminononanoate -> ADP + Dethiobiotin + 3 H+ + phosphate  (cytosol)
   Genes: 1116095.3.1125.peg or 1116095.3.2082.peg
   MetaNetX MNXR1455

4. Biotin synthase (BTS4), EC 2.8.1.6
   S-Adenosyl-L-methionine + Dethiobiotin + Sulfur -> Biotin + 5-Deoxyadenosine + H+ + L-methionine  (cytosol)
   Genes: 1116095.3.1122.peg
   MetaNetX MNXR81823

5. Biotin sulfoxide reductase (BSORx), EC 1.-.-.-
   d-biotin d-sulfoxide + H+ + NADH -> Biotin + H2O + NAD+  (cytosol)
   Genes: ECP03052937_RS21200
   MetaNetX MNXR26767

6. Biotin sulfoxide reductase (BSORy), EC 1.-.-.-
   d-biotin d-sulfoxide + H+ + NADPH -> Biotin + H2O + NADP+  (cytosol)
   Genes: ECP03052937_RS21200
   MetaNetX MNXR26768

7. biotin-carboxyl-carrier-protein:carbon-dioxide ligase (ADP-forming) (BTNCLi)
   Holocarboxylase (biotin covalent bound to Lys residue of apoC) + ATP + Bicarbonate -> ADP + Carboxybiotin-carboxyl-carrier protein + H+ + phosphate  (cytosol)
   Genes: unknown gene and ECP03052937_RS23530 and ECP03052937_RS19810 and ECP03052937_RS19805

8. Malonyl-CoA methyltransferase BioC (MALCOAMT), EC 2.1.1.197
   S-Adenosyl-L-methionine + Malonyl-CoA -> S-Adenosyl-L-homocysteine + Malonyl-CoA methyl ester  (cytosol)

9. Malonyl-CoA condensation catalyzed by FabH (MALCOACD)
   H+ + Malonyl-[acyl-carrier protein] + Malonyl-CoA methyl ester -> 3-ketoglutaryl-ACP methyl ester + CO2 + CoA  (cytosol)

10. 3-ketoacyl-ACP-reductase (FabG) (3OAACPR1)
   3-ketoglutaryl-ACP methyl ester + H+ + NADPH -> 3-hydroxyglutaryl-ACP methyl ester + NADP+  (cytosol)

11. 3-hydroxyacyl-ACP-dehydratase (FabZ) (3HACPR1)
   3-hydroxyglutaryl-ACP methyl ester -> Enoylglutaryl-ACP methyl ester + H2O  (cytosol)

12. Enoyl-ACP-reductase (FabI) (EACPR1)
   Enoylglutaryl-ACP methyl ester + H+ + NADPH -> Glutaryl-ACP methyl ester + NADP+  (cytosol)

13. Glutaryl-ACP condensation catalyzed by FabB or FabF (GACPCD)
   Glutaryl-ACP methyl ester + H+ + Malonyl-[acyl-carrier protein] -> 3-ketopimeloyl-ACP methyl ester + acyl carrier protein + CO2  (cytosol)

14. 3-ketoacyl-ACP-reductase (FabG) (3OAACPR2)
   3-ketopimeloyl-ACP methyl ester + H+ + NADPH -> 3-hydroxypimeloyl-ACP methyl ester + NADP+  (cytosol)

15. 3-hydroxyacyl-ACP-dehydratase (FabZ) (3HACPR2)
   3-hydroxypimeloyl-ACP methyl ester -> Enoylpimeloyl-ACP methyl ester + H2O  (cytosol)

16. Enoyl-ACP-reductase (FabI) (EACPR2)
   Enoylpimeloyl-ACP methyl ester + H+ + NADPH -> NADP+ + Pimeloyl-ACP methyl ester  (cytosol)

17. Cleavage of ester from pimeloyl-ACP methyl ester (BioH) (PMACPME), EC 3.1.1.85
   H2O + Pimeloyl-ACP methyl ester -> H+ + methanol + Pimeloyl-ACP  (cytosol)
   Genes: 1116095.3.4019_4.peg

Genes: 1116095.3.1121.peg, ECP03052937_RS21200, ECP03052937_RS23530, ECP03052937_RS19810, ECP03052937_RS19805, 1116095.3.1122.peg, 1116095.3.1125.peg, 1116095.3.2082.peg, 1116095.3.4019_4.peg